# De Novo Triacylglycerol Biosynthesis TG(18:0/20:4(8Z,11Z,14Z,17Z)/20:2(11Z,14Z)) (SMP0140226)

Organism: Mus musculus
Category: Metabolite Pathway / Metabolic

## Summary
A triglyceride (TG, triacylglycerol, TAG, or triacylglyceride) is an ester derived from glycerol and three fatty acids. Triglycerides are the main constituents of body fat in humans and other animals, as well as vegetable fat. They are also present in the blood to enable the bidirectional transference of adipose fat and blood glucose from the liver, and are a major component of human skin oils. (Wikipedia) De novo biosynthesis of triglycerides is also known as the phosphatidic acid pathway, and it is mainly associated with the liver and adipose tissue. All membrane-localized enzymes are coloured dark green in the image. First, dihydroxyacetone phosphate (or glycerone phosphate) from glycolysis is used by the cytosolic enzyme glycerol-3-phosphate dehydrogenase [NAD(+)] to synthesize sn-glycerol 3-phosphate. Second, the mitochondrial outer membrane enzyme glycerol-3-phosphate acyltransferase esterifies an acyl-group to the sn-1 position of sn-glycerol 3-phosphate to form 1-acyl-sn-glycerol 3-phosphate (lysophosphatidic acid or LPA). The next three steps are localized to the endoplasmic reticulum membrane. The enzyme 1-acyl-sn-glycerol-3-phosphate acyltransferase converts LPA into phosphatidic acid (1,2-diacyl-sn-glycerol 3-phosphate) by esterifying an acyl-group to the sn-2 position of the glycerol backbone. Next, magnesium-dependent phosphatidate phosphatase catalyzes the conversion of phosphatidic acid into diacylglycerol. Last, the enzyme diacylglycerol O-acyltransferase synthesizes triacylglycerol from diacylglycerol and a fatty acyl-CoA.

## Reactions among these elements
1. Dihydroxyacetone phosphate + NADH => Glycerol 3-phosphate + NAD; catalyst: Glycerol-3-phosphate dehydrogenase [NAD(+)], cytoplasmic (Gpd1)
2. Stearoyl-CoA + Glycerol 3-phosphate => Coenzyme A + LysoPA(18:0/0:0); catalyst: Glycerol-3-phosphate acyltransferase (Gpam), glycerol-3-phosphate acyltransferase
3. LysoPA(18:0/0:0) + Eicosatetraenoyl-CoA => Coenzyme A + PA(18:0/20:4(8Z,11Z,14Z,17Z)); catalyst: 1-Acyl-sn-glycerol-3-phosphate acyltransferase (Agpat2)
4. PA(18:0/20:4(8Z,11Z,14Z,17Z)) + Water => DG(18:0/20:4(8Z,11Z,14Z,17Z)/0:0) + Phosphate; catalyst: Phosphatidate phosphatase (Lpin1)
5. DG(18:0/20:4(8Z,11Z,14Z,17Z)/0:0) + Eicosadienoyl-CoA => TG(18:0/20:4(8Z,11Z,14Z,17Z)/20:2(11Z,14Z)) + Coenzyme A; catalyst: Diacylglycerol O-acyltransferase

## Proteins
Glycerol-3-phosphate dehydrogenase [NAD(+)], cytoplasmic (Gpd1, P13707); Glycerol-3-phosphate dehydrogenase [NAD(+)], cytoplasmic (Gpd1, Q5DTS5); Glycerol-3-phosphate acyltransferase; 1-acyl-sn-glycerol-3-phosphate acyltransferase

## Genes in the diagram
Gpam, Agpat1, Lpin1, Dgat1

## Metabolites
Coenzyme A; DG(18:0/20:4(8Z,11Z,14Z,17Z)/0:0); Dihydroxyacetone phosphate; Eicosadienoyl-CoA; Eicosatetraenoyl-CoA; Glycerol 3-phosphate; Hydrogen Ion; LysoPA(18:0/0:0); NAD; NADH; PA(18:0/20:4(8Z,11Z,14Z,17Z)); Phosphate; Stearoyl-CoA; TG(18:0/20:4(8Z,11Z,14Z,17Z)/20:2(11Z,14Z)); Water

## References
PMID 3027100, PMID 3755721, PMID 3015943, PMID 1721057, PMID 16682971, PMID 16141072, PMID 9299423, PMID 14656967, PMID 15367102, PMID 11792863, PMID 11138012, PMID 9789033